Achromobacter xylosoxidans GCA_001276315.1 (cristalzucsd/Achromobacter_xylosoxidans): Transport, Outer Membrane
Organism: Achromobacter xylosoxidans
27 reactions and 13 genes.
The model file names no subsystems; reactions are grouped by the subsystem or pathway that their identifiers have in BiGG, VMH, KEGG or MetaCyc, so a group may be only a fragment of its pathway.

1. Inosine transport via diffusion (extracellular to periplasm) (INStex)
   Inosine [extracellular] <-> Inosine [periplasm]
   Genes: G_KOQ57113__46__1
   MetaNetX MNXR100849

2. Coprogen transport via ton system (extracellular) (CPGNtonex)
   H+ [periplasm] + Coprogen [extracellular] -> H+ [cytoplasm] + Coprogen [periplasm]
   Genes: G_KOQ54918__46__1 and G_KOQ52450__46__1
   MetaNetX MNXR96875

3. Ferric-dicitrate transport via ton system (extracellular) (FE3DCITtonex)
   H+ [periplasm] + Fe(III)dicitrate [extracellular] -> H+ [cytoplasm] + Fe(III)dicitrate [periplasm]
   Genes: G_KOQ54918__46__1
   MetaNetX MNXR99509

4. Fe-enterobactin transport via ton system (extracellular) (FEENTERtonex)
   Fe-enterobactin [extracellular] + H+ [periplasm] -> H+ [cytoplasm] + Fe-enterobactin [periplasm]
   Genes: G_KOQ57322__46__1 and G_KOQ54918__46__1 and G_KOQ52450__46__1
   MetaNetX MNXR99549

5. Fatty acid (dodecanoate) transport via facilitated irreversible diffusion (extracellular to periplasm) (DDCAtexi)
   Dodecanoate (n-C12:0) [extracellular] -> Dodecanoate (n-C12:0) [periplasm]
   Genes: G_KOQ58836__46__1
   MetaNetX MNXR97211

6. Tetradecanoate transport via facilitated irreversible diffusion (extracellular to periplasm) (TTDCAtexi)
   Tetradecanoate (n-C14:0) [extracellular] -> Tetradecanoate (n-C14:0) [periplasm]
   Genes: G_KOQ58836__46__1
   MetaNetX MNXR99092

7. Hexadecanoate transport via facilitated irreversible diffusion (extracellular to periplasm) (HDCAtexi)
   Hexadecanoate (n-C16:0) [extracellular] -> Hexadecanoate (n-C16:0) [periplasm]
   Genes: G_KOQ58836__46__1
   Rhea 45257, 45256; MetaNetX MNXR99101

8. Octadecanoate transport via facilitated irreversible diffusion (extracellular to periplasm) (OCDCAtexi)
   Octadecanoate (n-C18:0) [extracellular] -> Octadecanoate (n-C18:0) [periplasm]
   Genes: G_KOQ58836__46__1
   Rhea 39807, 39808; MetaNetX MNXR99109

9. Octadecenoate (n-C18:1) transport via facilitated irreversible diffusion (extracellular to periplasm) (OCDCEAtexi)
   Octadecenoate (n-C18:1) [extracellular] -> Octadecenoate (n-C18:1) [periplasm]
   Genes: G_KOQ58836__46__1
   Rhea 33658, 33655; MetaNetX MNXR99110

10. Tetradecenoate transport via facilitated irreversible diffusion (extracellular to periplasm) (TTDCEAtexi)
   Tetradecenoate (n-C14:1) [extracellular] -> Tetradecenoate (n-C14:1) [periplasm]
   Genes: G_KOQ58836__46__1
   MetaNetX MNXR99096

11. Hexadecenoate transport via facilitated irreversible diffusion (extracellular to periplasm) (HDCEAtexi)
   Hexadecenoate (n-C16:1) [extracellular] -> Hexadecenoate (n-C16:1) [periplasm]
   Genes: G_KOQ58836__46__1
   MetaNetX MNXR99102

12. Ferric 2,3-dihydroxybenzoylserine transport via ton system (extracellular) (FE3DHBZStonex)
   H+ [periplasm] + Ferric 2,3-dihydroxybenzoylserine [extracellular] -> H+ [cytoplasm] + Ferric 2,3-dihydroxybenzoylserine [periplasm]
   Genes: (G_KOQ60693__46__1 and G_KOQ52450__46__1) or (G_KOQ52450__46__1 and G_KOQ60362__46__1)
   MetaNetX MNXR99512

13. Chloramphenicol transport via TolC system (CMtpp)
   H+ [periplasm] + Chloramphenicol [periplasm] -> H+ [cytoplasm] + Chloramphenicol [extracellular]
   Genes: G_KOQ58345__46__1 and G_KOQ56001__46__1 and G_KOQ58346__46__1
   MetaNetX MNXR96809

14. Fusidic acid transport via TolC system (FUSAtpp)
   Fusidic acid [periplasm] + H+ [periplasm] -> H+ [cytoplasm] + Fusidic acid [extracellular]
   Genes: G_KOQ58345__46__1 and G_KOQ56001__46__1 and G_KOQ58346__46__1
   MetaNetX MNXR99718

15. Minocycline transport via TolC system (MINCYCtpp)
   H+ [periplasm] + Minocycline [periplasm] -> H+ [cytoplasm] + Minocycline [extracellular]
   Genes: G_KOQ58345__46__1 and G_KOQ56001__46__1 and G_KOQ58346__46__1
   MetaNetX MNXR101583

16. Doxorubicin transport via TolC system (DOXRBCNtpp)
   H+ [periplasm] + Doxorubicin [periplasm] -> H+ [cytoplasm] + Doxorubicin [extracellular]
   Genes: G_KOQ58345__46__1 and G_KOQ56001__46__1 and G_KOQ58346__46__1
   MetaNetX MNXR97761

17. Tetracycline transport via TolC system (TTRCYCtpp)
   H+ [periplasm] + Tetracycline [periplasm] -> H+ [cytoplasm] + Tetracycline [extracellular]
   Genes: G_KOQ58345__46__1 and G_KOQ56001__46__1 and G_KOQ58346__46__1
   MetaNetX MNXR104977

18. Cob(1)alamin transport via ton system (extermal) (CBL1tonex)
   H+ [periplasm] + Cob(I)alamin [extracellular] -> H+ [cytoplasm] + Cob(I)alamin [periplasm]
   Genes: G_KOQ54918__46__1 and G_KOQ52450__46__1
   MetaNetX MNXR96472

19. Cobinamide transport via ton system (extermal) (CBItonex)
   H+ [periplasm] + Cobinamide [extracellular] -> H+ [cytoplasm] + Cobinamide [periplasm]
   Genes: G_KOQ54918__46__1 and G_KOQ52450__46__1
   MetaNetX MNXR96468

20. 1-O-methyl-Beta-D-glucuronate via diffusion (extracellular) (METGLCURtex)
   1-O-methyl-Beta-D-glucuronate [extracellular] <-> 1-O-methyl-Beta-D-glucuronate [periplasm]

21. Adenosylcobalimin transport via ton system (extermal) (ADOCBLtonex)
   Adenosylcobalamin [extracellular] + H+ [periplasm] -> H+ [cytoplasm] + Adenosylcobalamin [periplasm]
   Genes: G_KOQ54918__46__1 and G_KOQ52450__46__1
   MetaNetX MNXR95472

22. Glucose transport via diffusion (extracellular to periplasm) (GLCtex_copy2)
   D-Glucose [extracellular] <-> D-Glucose [periplasm]
   MetaNetX MNXR100188

23. Copper transport out via proton antiport (CUt3)
   H+ [extracellular] + Cu+ [cytoplasm] -> H+ [cytoplasm] + Cu+ [extracellular]
   Genes: G_KOQ59733__46__1 and G_KOQ58615__46__1 and G_KOQ60666__46__1
   MetaNetX MNXR96953

24. Rifampin transport via diffusion (extracellular to periplasm) (RFAMPtex)
   Rifampin [extracellular] <-> Rifampin [periplasm]
   Genes: none (spontaneous)
   Rhea 35234, 35231; MetaNetX MNXR104014

25. Rifampin transport via TolC system (RFAMPtpp)
   H+ [periplasm] + Rifampin [periplasm] -> H+ [cytoplasm] + Rifampin [extracellular]
   Genes: G_KOQ58345__46__1 and G_KOQ56001__46__1 and G_KOQ58346__46__1
   MetaNetX MNXR104015

26. Novobiocin transport via TolC system (NOVBCNtpp)
   Novobiocin [periplasm] + H+ [periplasm] -> Novobiocin [extracellular] + H+ [cytoplasm]
   Genes: G_KOQ58345__46__1 and G_KOQ56001__46__1 and G_KOQ58346__46__1
   MetaNetX MNXR102009

27. Novobiocin transport via diffusion (extracellular to periplasm) (NOVBCNtex)
   Novobiocin [extracellular] <-> Novobiocin [periplasm]
   Genes: none (spontaneous)
   Rhea 35178, 35176; MetaNetX MNXR102008

Genes: G_KOQ57113__46__1, G_KOQ54918__46__1, G_KOQ52450__46__1, G_KOQ57322__46__1, G_KOQ58836__46__1, G_KOQ60693__46__1, G_KOQ60362__46__1, G_KOQ58345__46__1, G_KOQ56001__46__1, G_KOQ58346__46__1, G_KOQ59733__46__1, G_KOQ58615__46__1, G_KOQ60666__46__1